Exchange and demand reactions in Mycoplasmoides genitalium G37
Subsystem of 243273.25 (emmamglass/PATHGENN), a genome-scale metabolic model of Mycoplasmoides genitalium G37. It holds 52 reactions.

Boundary reactions, extracellular, both ways: BIOT; Fe2+; Pyridoxol; Phosphate; Mg; Folate; Cl-; L-Leucine; Ca2+; L-Proline; Co2+; L-Histidine; L-Lysine; L-Methionine; L-Glutamate; L-Serine; L-Threonine; K+; L-Tryptophan; HYXN; PAN; Uracil; L-Tyrosine; Riboflavin; L-Aspartate; L-Cysteine; L-Valine; L-Arginine; Nicotinamide; Mn2+; Thyminose; Na+; L-Isoleucine; L-Alanine; L-Asparagine; L-Glutamine; Glycine; L-Phenylalanine; D-Glucose.

Boundary reactions, cytosol, both ways: Sulfate; Lumichrome; Oxalate; Nitrate; CO2; (3E)-2-oxohex-3-enedioate; Formate; Oxaloacetate; Pimelate; Acetate; 5-(2'-Carboxyethyl)-4,6-dihydroxypicolinate; L-3-Cyanoalanine.

Boundary reactions, cytosol, leaves the system: Biomass.